One subsystem of blankName (bioengtaltech/eciYali5-GEM), a genome-scale metabolic model of Yarrowia lipolytica CLIB122: 5 reactions and 3 genes.

1. hydroxymethylglutaryl CoA synthase
   acetoacetyl-CoA + H2O + acetyl-CoA + 2.47485 prot_Q6BZW0 -> H+_p+1 + 3-hydroxy-3-methylglutaryl-CoA + CoA  (cytoplasm)
   Genes: YALI0F30481g

2. hydroxymethylglutaryl CoA synthase
   acetoacetyl-CoA [mitochondrion] + H2O [mitochondrion] + acetyl-CoA [mitochondrion] + 2.47485 prot_Q6BZW0 [cytoplasm] -> H+_p+1 [mitochondrion] + 3-hydroxy-3-methylglutaryl-CoA [mitochondrion] + CoA [mitochondrion]
   Genes: YALI0F30481g

3. hydroxymethylglutaryl-CoA lyase
   3-hydroxy-3-methylglutaryl-CoA [mitochondrion] + 101.633 prot_Q6CDN6 [cytoplasm] -> acetoacetate [mitochondrion] + acetyl-CoA [mitochondrion]
   Genes: YALI0B22550g

4. succinyl-CoA:acetoacetate CoA-transferase
   succinyl-CoA [mitochondrion] + acetoacetate [mitochondrion] + 0.154437 prot_Q6C098 [cytoplasm] -> acetoacetyl-CoA [mitochondrion] + succinate [mitochondrion]
   Genes: YALI0F26587g

5. succinyl-CoA:acetoacetate CoA-transferase (reversible)
   acetoacetyl-CoA [mitochondrion] + succinate [mitochondrion] + 0.0121449 prot_Q6C098 [cytoplasm] -> succinyl-CoA [mitochondrion] + acetoacetate [mitochondrion]
   Genes: YALI0F26587g

Subsystem: Synthesis and degradation of ketone bodies